Path2Models BMID000000140774: Streptomycin biosynthesis
Organism: Enterobacter cloacae subsp. cloacae (strain ATCC 13047 / DSM 30054 / NBRC 13535 / NCDC 279-56)
6 reactions and 6 genes.
The model assigns no subsystems; reactions are grouped by the KEGG pathway of their KEGG reaction, so a group may be only a fragment of its pathway. Arrows are two-way because the pipeline did not curate directions.

reaction | equation | compartment | EC | gene rule | PMID
MNXR2720_i: ATP:D-glucose 6-phosphotransferase | H(+) + beta-D-glucose 6-phosphate(2-) + ADP <-> ATP + D-glucopyranose | intracellular | 2.7.1.1, 2.7.1.2 | ECL_03726 | -
MNXR3546_i: 1D-myo-Inositol 3-phosphate phosphohydrolase | H2O + 1D-myo-inositol 3-phosphate(2-) <-> myo-inositol + phosphate | intracellular | 3.1.3.25 | ECL_03882 | -
MNXR3109_i: myo-Inositol:NAD+ 2-oxidoreductase | H(+) + NADH(2-) + 2,4,6/3,5-pentahydroxycyclohexanone <-> myo-inositol + NAD(+) | intracellular | 1.1.1.18 | ECL_03807 | -
MNXR5009_i: dTDPglucose 4,6-hydro-lyase | H2O + dTDP-4-dehydro-6-deoxy-alpha-D-glucose <-> dTDP-alpha-D-glucose | intracellular | 4.2.1.46 | ECL_03351 | -
MNXR31449_i: dTTP:alpha-D-glucose-1-phosphate thymidylyltransferase | H(+) + diphosphate(3-) + dTDP-alpha-D-glucose <-> H(+) + dTTP(3-) + alpha-D-glucose 1-phosphate(2-) | intracellular | 2.7.7.24, 2.7.7.33 | ECL_03350 | -
MNXR53829_i: alpha-D-Glucose 1-phosphate 1,6-phosphomutase | beta-D-glucose 6-phosphate(2-) <-> alpha-D-glucose 1-phosphate(2-) | intracellular | 5.4.2.2, 5.4.2.5 | ECL_03027 | -

Genes: ECL_03726, ECL_03882, ECL_03351, ECL_03350, ECL_03027, ECL_03807